# Biotin metabolism - Sphingorhabdus sp. SMR4y
KEGG pathway sfla00780
Organism: Sphingorhabdus sp. SMR4y (Prokaryotes > Bacteria > Alphaproteobacteria > Sphingorhabdus)
Genes are placed on KEGG's reference pathway by orthology. The organism may not use every step.
Class: Metabolism > Metabolism of cofactors and vitamins

## Biotin biosynthesis, pimeloyl-ACP/CoA => biotin (module M00123, complete in this genome)
(1) Pimeloyl-[acyl-carrier protein] => 8-Amino-7-oxononanoate. Pimeloyl-[acyl-carrier protein] + L-Alanine <=> 8-Amino-7-oxononanoate + Acyl-carrier protein + CO2 (R10124, EC 2.3.1.47). Catalysed by 8-amino-7-oxononanoate synthase: bioF (SPHFLASMR4Y_02268).
(2) New starting compound: Pimeloyl-CoA => 8-Amino-7-oxononanoate. Pimeloyl-CoA + L-Alanine <=> 8-Amino-7-oxononanoate + CoA + CO2 (R03210, EC 2.3.1.47). Catalysed by 8-amino-7-oxononanoate synthase: bioF.
(3) 8-Amino-7-oxononanoate => 7,8-Diaminononanoate. S-Adenosyl-L-methionine + 8-Amino-7-oxononanoate <=> S-Adenosyl-4-methylthio-2-oxobutanoate + 7,8-Diaminononanoate (R03231, EC 2.6.1.62). Catalysed by adenosylmethionine---8-amino-7-oxononanoate aminotransferase: bioA (SPHFLASMR4Y_02270).
(4) 7,8-Diaminononanoate => Dethiobiotin. ATP + 7,8-Diaminononanoate + CO2 <=> ADP + Orthophosphate + Dethiobiotin (R03182, EC 6.3.3.3). Catalysed by dethiobiotin synthetase: bioD1 (SPHFLASMR4Y_02269).
(5) Dethiobiotin => Biotin. Dethiobiotin + Sulfur donor + 2 S-Adenosyl-L-methionine + 2 e- + 2 H+ <=> Biotin + 2 L-Methionine + 2 5'-Deoxyadenosine (R01078, EC 2.8.1.6). Catalysed by biotin synthase: fbiC (SPHFLASMR4Y_00815).

## Pimeloyl-ACP biosynthesis, BioC-BioH pathway, malonyl-ACP => pimeloyl-ACP (module M00572, partly present)
(1) Malonyl-[acyl-carrier protein] => Malonyl-[acp] methyl ester. Reaction R09543. No gene is listed for this step.
(2) Malonyl-[acp] methyl ester => 3-Ketoglutaryl-[acp] methyl ester. Malonyl-[acp] methyl ester + Malonyl-[acyl-carrier protein] <=> 3-Ketoglutaryl-[acp] methyl ester + CO2 + Acyl-carrier protein (R10115, EC 2.3.1.179). Catalysed by 3-oxoacyl-[acyl-carrier-protein] synthase II: fabF (SPHFLASMR4Y_00918).
(3) 3-Ketoglutaryl-[acp] methyl ester => 3-Hydroxyglutaryl-[acp] methyl ester. 3-Ketoglutaryl-[acp] methyl ester + NADPH + H+ <=> 3-Hydroxyglutaryl-[acp] methyl ester + NADP+ (R10116, EC 1.1.1.100). Catalysed by 3-oxoacyl-[acyl-carrier protein] reductase: benD (SPHFLASMR4Y_00162), benD (SPHFLASMR4Y_00609), benD (SPHFLASMR4Y_00920), benD (SPHFLASMR4Y_02338), benD (SPHFLASMR4Y_02352), benD (SPHFLASMR4Y_02353), benD (SPHFLASMR4Y_02590), benD (SPHFLASMR4Y_02655), benD (SPHFLASMR4Y_02662), benD (SPHFLASMR4Y_03135).
(4) 3-Hydroxyglutaryl-[acp] methyl ester => Enoylglutaryl-[acp] methyl ester. 3-Hydroxyglutaryl-[acp] methyl ester <=> Enoylglutaryl-[acp] methyl ester + H2O (R10117, EC 4.2.1.59). Catalysed by 3-hydroxyacyl-[acyl-carrier-protein] dehydratase: fabZ (SPHFLASMR4Y_01289).
(5) Enoylglutaryl-[acp] methyl ester => Glutaryl-[acp] methyl ester. Enoylglutaryl-[acp] methyl ester + NADPH + H+ <=> Glutaryl-[acp] methyl ester + NADP+ (R10118, EC 1.3.1.10). Catalysed by enoyl-[acyl-carrier protein] reductase I: fabI (SPHFLASMR4Y_02070).
(6) Glutaryl-[acp] methyl ester => 3-Ketopimeloyl-[acp] methyl ester. Glutaryl-[acp] methyl ester + Malonyl-[acyl-carrier protein] <=> 3-Ketopimeloyl-[acp] methyl ester + CO2 + Acyl-carrier protein (R10119, EC 2.3.1.179). Catalysed by 3-oxoacyl-[acyl-carrier-protein] synthase II: fabF.
(7) 3-Ketopimeloyl-[acp] methyl ester => 3-Hydroxypimeloyl-[acp] methyl ester. 3-Ketopimeloyl-[acp] methyl ester + NADPH + H+ <=> 3-Hydroxypimeloyl-[acp] methyl ester + NADP+ (R10120, EC 1.1.1.100). Catalysed by 3-oxoacyl-[acyl-carrier protein] reductase: benD.
(8) 3-Hydroxypimeloyl-[acp] methyl ester => Enoylpimeloyl-[acp] methyl ester. 3-Hydroxypimeloyl-[acp] methyl ester <=> Enoylpimeloyl-[acp] methyl ester + H2O (R10121, EC 4.2.1.59). Catalysed by 3-hydroxyacyl-[acyl-carrier-protein] dehydratase: fabZ.
(9) Enoylpimeloyl-[acp] methyl ester => Pimeloyl-[acyl-carrier protein] methyl ester. Enoylpimeloyl-[acp] methyl ester + NADPH + H+ <=> Pimeloyl-[acyl-carrier protein] methyl ester + NADP+ (R10122, EC 1.3.1.10). Catalysed by enoyl-[acyl-carrier protein] reductase I: fabI.
(10) Pimeloyl-[acyl-carrier protein] methyl ester => Pimeloyl-[acyl-carrier protein]. Reaction R09725. No gene is listed for this step.

## Further reactions
- 8-Amino-7-(carboxyamino)nonanoate => Dethiobiotin. 8-Amino-7-(carboxyamino)nonanoate + ATP <=> Dethiobiotin + ADP + Orthophosphate (R12934, EC 6.3.3.3). Catalysed by dethiobiotin synthetase: bioD1.
- Biotin => Biotinyl-5'-AMP. ATP + Biotin <=> Diphosphate + Biotinyl-5'-AMP (R01074, EC 6.3.4.15). Catalysed by BirA family transcriptional regulator, biotin operon repressor / biotin---[acetyl-CoA-carboxylase] ligase: birA (SPHFLASMR4Y_01106).
- Biotinyl-5'-AMP => Holo-[carboxylase]. Biotinyl-5'-AMP + Apo-[carboxylase] <=> AMP + Holo-[carboxylase] (R05145, EC 6.3.4.15). Catalysed by BirA family transcriptional regulator, biotin operon repressor / biotin---[acetyl-CoA-carboxylase] ligase: birA.

## Other genes on the map
- bioF (SPHFLASMR4Y_01866): 8-amino-7-oxononanoate synthase [K00654; EC 2.3.1.50]

## Modules complete in this genome
- Biotin biosynthesis, pimeloyl-ACP/CoA => biotin (M00123)
